One subsystem of m9-EX_glc__D_e:10.0-EX_glu__L_e:8.33Context_Model (extrevaro/e-merlin), a genome-scale metabolic model of Escherichia coli str. K-12 substr. MG1655: 104 reactions and 100 genes.
The model file names no subsystems; reactions are grouped by the subsystem or pathway that their identifiers have in BiGG, VMH, KEGG or MetaCyc, so a group may be only a fragment of its pathway.

1. Arabinose-5-phosphate isomerase, EC 5.3.1.13
   D-Ribulose 5-phosphate <=> D-Arabinose 5-phosphate  (cytosol)
   Genes: gutQ [b2708] or kdsD [b3197]

2. Alpha-amylase (periplasm)
   1,4-alpha-D-glucan => Maltohexaose  (periplasm)
   Genes: malS [b3571]

3. Arbutin 6-phosphate glucohydrolase, EC 3.2.1.86
   Arbutin 6-phosphate + H2O => D-Glucose 6-phosphate + Hydroquinone  (cytosol)
   Genes: bglA [b2901]

4. Fructoselysine phosphate deglycase
   Fructoselysine Phosphate + H2O <=> D-Glucose 6-phosphate + L-Lysine  (cytosol)
   Genes: frlB [b3371]

5. Phosphoglucomutase, EC 5.4.2.2, 5.4.2.5, 5.4.2.8
   D-Glucose 1-phosphate <=> D-Glucose 6-phosphate  (cytosol)
   Genes: pgm [b0688] or yqaB [b2690]

6. Alpha,alpha-trehalose-phosphate synthase (UDP-forming), EC 2.4.1.15
   D-Glucose 6-phosphate + UDPglucose => H+ + Alpha,alpha'-Trehalose 6-phosphate + UDP C9H11N2O12P2  (cytosol)
   Genes: otsA [b1896]

7. Trehalose-6-phosphate hydrolase, EC 3.2.1.122, 3.2.1.93
   H2O + Alpha,alpha'-Trehalose 6-phosphate => D-Glucose 6-phosphate + D-Glucose  (cytosol)
   Genes: treC [b4239]

8. D-glucose O-acetyltransferase, EC 2.3.1.79
   Acetyl-CoA + D-Glucose <=> 6-Acetyl-D-glucose + CoA  (cytosol)
   Genes: maa [b0459]

9. Trehalose-phosphatase, EC 3.1.3.12
   H2O + Alpha,alpha'-Trehalose 6-phosphate => Phosphate + Trehalose  (cytosol)
   Genes: otsB [b1897]

10. Alpha,alpha-trehalase, EC 3.2.1.28
   H2O + Trehalose => 2 D-Glucose  (cytosol)
   Genes: treF [b3519]

11. Adenosine hydrolase, EC 3.2.2.1, 3.2.2.7, 3.2.2.8
   Adenosine + H2O => Adenine + D-Ribose  (cytosol)
   Genes: rihC [b0030]

12. Alcohol dehydrogenase (glycerol), EC 1.1.1.21, 1.1.1.72
   D-Glyceraldehyde + H+ + NADH <=> Glycerol + NAD+  (cytosol)
   Genes: frmA [b0356]

13. Glycerol kinase, EC 2.7.1.30
   ATP C10H12N5O13P3 + Glycerol => ADP C10H12N5O10P2 + Glycerol 3-phosphate + H+  (cytosol)
   Genes: glpK [b3926]

14. Glycerol-3-phosphate dehydrogenase (NADP), EC 1.1.1.94
   Glycerol 3-phosphate + NADP+ <=> Dihydroxyacetone phosphate + H+ + NADPH  (cytosol)
   Genes: gpsA [b3608]

15. L-fuculose 1-phosphate aldolase, EC 4.1.2.17
   L-Fuculose 1-phosphate <=> Dihydroxyacetone phosphate + L-Lactaldehyde  (cytosol)
   Genes: ygbL [b2738] or fucA [b2800]

16. Tagatose-bisphosphate aldolase, EC 4.1.2.40
   D-Tagatose 1,6-biphosphate <=> Glyceraldehyde 3-phosphate + Dihydroxyacetone phosphate  (cytosol)
   Genes: (gatZ [b2095] and gatY [b2096]) or (kbaZ [b3132] and kbaY [b3137])

17. Rhamnulose-1-phosphate aldolase, EC 4.1.2.19
   L-Rhamnulose 1-phosphate <=> Dihydroxyacetone phosphate + L-Lactaldehyde  (cytosol)
   Genes: rhaD [b3902]

18. 2-dehydro-3-deoxy-6-phosphogalactonate aldolase, EC 4.1.2.21, 4.1.2.55
   2-Dehydro-3-deoxy-D-galactonate 6-phosphate <=> Glyceraldehyde 3-phosphate + Pyruvate  (cytosol)
   Genes: dgoA [b4477]

19. Methylisocitrate lyase, EC 4.1.3.30
   Methylisocitrate <=> Pyruvate + Succinate  (cytosol)
   Genes: prpB [b0331]

20. Glycerol-3-phosphatase, EC 3.1.3.2, 3.1.3.21
   Glycerol 3-phosphate + H2O => Glycerol + Phosphate  (cytosol)
   Genes: ybiV [b0822]

21. Aldehyde dehydrogenase (propanal, NADP)
   H2O + NADP+ + Propanal => 2 H+ + NADPH + Propionate (n-C3:0)  (cytosol)
   Genes: aldB [b3588]

22. Propionate kinase, EC 2.7.2.15
   ADP C10H12N5O10P2 + Propanoyl phosphate <=> ATP C10H12N5O13P3 + Propionate (n-C3:0)  (cytosol)
   Genes: tdcD [b3115]

23. Allose kinase, EC 2.7.1.55
   D-Allose + ATP C10H12N5O13P3 => ADP C10H12N5O10P2 + D-Allose 6-phosphate + H+  (cytosol)
   Genes: alsK [b4084]

24. Allantoate amidohydrolase, EC 3.5.3.9
   Allantoate + 2 H+ + 2 H2O => CO2 + 2 Ammonium + (-)-Ureidoglycolate  (cytosol)
   Genes: allC [b0516]

25. Ureidoglycolate dehydrogenase, EC 1.1.1.154, 1.1.1.350
   NAD+ + (-)-Ureidoglycolate => H+ + Oxalureate + NADH  (cytosol)
   Genes: allD [b0517]

26. N-acetyl-D-mannosamine kinase, EC 2.7.1.60
   N-Acetyl-D-mannosamine + ATP C10H12N5O13P3 => N-Acetyl-D-mannosamine 6-phosphate + ADP C10H12N5O10P2 + H+  (cytosol)
   Genes: nanK [b3222]

27. N-acetylmannosamine 6-phosphate epimerase, EC 5.1.3.9
   N-Acetyl-D-mannosamine 6-phosphate <=> N-Acetyl-D-glucosamine 6-phosphate  (cytosol)
   Genes: nanE [b3223]

28. L-arabinose isomerase, EC 5.3.1.4, 5.3.1.5
   L-Arabinose <=> L-Ribulose  (cytosol)
   Genes: araA [b0062]

29. L-ribulokinase (L-ribulose), EC 2.7.1.16
   ATP C10H12N5O13P3 + L-Ribulose => ADP C10H12N5O10P2 + H+ + L-Ribulose 5-phosphate  (cytosol)
   Genes: araB [b0063]

30. L-ribulose-phosphate 4-epimerase, EC 5.1.3.4
   L-Ribulose 5-phosphate <=> D-Xylulose 5-phosphate  (cytosol)
   Genes: araD [b0061] or sgbE [b3583] or ulaF [b4198]

31. Cytidine hydrolase, EC 3.2.2.3, 3.2.2.8
   Cytidine + H2O => Cytosine + D-Ribose  (cytosol)
   Genes: rihC [b0030] or rihA [b0651] or rihB [b2162]

32. 2,3-diaminopropionate amonnia lyase, EC 4.3.1.15
   2,3-diaminopropionate + H2O => 2 Ammonium + Pyruvate  (cytosol)
   Genes: ygeX [b2871]

33. 2,3-dehydroadipyl-CoA hydratase, EC 4.2.1.17
   2,3-dehydroadipyl-CoA + H2O <=> (3S)-3-Hydroxyadipyl-CoA  (cytosol)
   Genes: paaF [b1393]

34. Diacetylchitobiose-6-phosphate hydrolase
   Diacetylchitobiose-6-phosphate + H2O => N-Acetyl-D-glucosamine + N-Acetyl-D-glucosamine 6-phosphate  (cytosol)
   Genes: chbF [b1734]

35. 2,3-dihydroxycinnamate dehydrogenase, EC 1.3.1.87
   Cis-3-(3-carboxyethenyl)-3,5-cyclohexadiene-1,2-diol + NAD+ => 2,3-dihydroxicinnamic acid + H+ + NADH  (cytosol)
   Genes: hcaB [b2541]

36. 2,3 dioxo-L-gulonate reductase, EC 1.1.1.130
   2,3-Dioxo-L-gulonate + H+ + NADH => 3-Dehydro-L-gulonate + NAD+  (cytosol)
   Genes: yiaK [b3575]

37. 3-keto-L-gulonate kinase, EC 2.7.1.53
   3-Dehydro-L-gulonate + ATP C10H12N5O13P3 => 3-keto-L-gulonate-6-phosphate + ADP C10H12N5O10P2 + H+  (cytosol)
   Genes: lyxK [b3580]

38. 2,3-dihydroxyphenylpropionate dehydrogenase, EC 1.3.1.87
   Cis-3-(3-carboxyethyl)-3,5-cyclohexadiene-1,2-diol + NAD+ => 3-(2,3-Dihydroxyphenyl)propanoate + H+ + NADH  (cytosol)
   Genes: hcaB [b2541]

39. Deoxyribose-phosphate aldolase, EC 4.1.2.4
   2-Deoxy-D-ribose 5-phosphate => Acetaldehyde + Glyceraldehyde 3-phosphate  (cytosol)
   Genes: deoC [b4381]

40. Aldehyde dehydrogenase (acetaldehyde, NADP), EC 1.2.1.-, 1.2.1.4, 1.2.1.5
   Acetaldehyde + H2O + NADP+ => Acetate + 2 H+ + NADPH  (cytosol)
   Genes: aldB [b3588]

41. 2,5-diketo-D-gluconate reductase
   2,5-diketo-D-gluconate + H+ + NADPH => 2-Dehydro-L-gulonate + NADP+  (cytosol)
   Genes: dkgB [b0207] or dkgA [b3012]

42. 2-Dehydro-L-gulonate reductase to gluconate (NADH)
   2-Dehydro-L-gulonate + H+ + NADH => D-Gluconate + NAD+  (cytosol)
   Genes: ghrB [b3553]

43. Gluconokinase, EC 2.7.1.12
   ATP C10H12N5O13P3 + D-Gluconate => 6-Phospho-D-gluconate + ADP C10H12N5O10P2 + H+  (cytosol)
   Genes: gntK [b3437] or idnK [b4268]

44. 2-Dehydro-L-gulonate reductase to gluconate (NADPH)
   2-Dehydro-L-gulonate + H+ + NADPH => D-Gluconate + NADP+  (cytosol)
   Genes: ghrB [b3553]

45. 2-dehydro-L-gulonate reductase (NADH)
   2-Dehydro-L-gulonate + H+ + NADH => NAD+ + L-Idonate  (cytosol)
   Genes: ghrB [b3553]

46. 2-dehydro-L-gulonate reductase (NADPH)
   2-Dehydro-L-gulonate + H+ + NADPH => NADP+ + L-Idonate  (cytosol)
   Genes: ghrB [b3553]

47. 2,5-diketo-D-gluconate reductase (NADH)
   2,5-diketo-D-gluconate + H+ + NADH => 5-Dehydro-D-gluconate + NAD+  (cytosol)
   Genes: ghrB [b3553]

48. 2,5-diketo-D-gluconate reductase (NADPH), EC 1.1.1, 1.1.1.215
   2,5-diketo-D-gluconate + H+ + NADPH => 5-Dehydro-D-gluconate + NADP+  (cytosol)
   Genes: ghrB [b3553]

49. L-ascorbate 6-phosphate lactonase, EC 3.1.1, 3.1.1.-
   L-ascorbate-6-phosphate + H2O => 3-keto-L-gulonate-6-phosphate + H+  (cytosol)
   Genes: ulaG [b4192]

50. Formyl-CoA Transferase, EC 2.8.3.16
   Formyl-CoA(4-) + Oxalate <=> Formate + Oxalyl-CoA  (cytosol)
   Genes: frc [b2374]

51. Fructoselysine Kinase
   ATP C10H12N5O13P3 + Fructoselysine => ADP C10H12N5O10P2 + Fructoselysine Phosphate + H+  (cytosol)
   Genes: frlD [b3374]

52. L-fucose isomerase, EC 5.3.1.3
   L-Fucose <=> L-fuculose  (cytosol)
   Genes: fucI [b2802]

53. L-fuculokinase, EC 2.7.1.51
   L-fuculose + ATP C10H12N5O13P3 => ADP C10H12N5O10P2 + L-Fuculose 1-phosphate + H+  (cytosol)
   Genes: fucK [b2803]

54. Glucosamine-6-phosphate deaminase, EC 3.5.99.6
   D-Glucosamine 6-phosphate + H2O => D-Fructose 6-phosphate + Ammonium  (cytosol)
   Genes: nagB [b0678]

55. D-fructose 6-phosphate phosphatase
   D-Fructose 6-phosphate + H2O => D-Fructose + Phosphate  (cytosol)
   Genes: ybiV [b0822]

56. Mannitol-1-phosphate 5-dehydrogenase, EC 1.1.1.17
   D-Mannitol 1-phosphate + NAD+ <=> D-Fructose 6-phosphate + H+ + NADH  (cytosol)
   Genes: mtlD [b3600]

57. Mannose-6-phosphate isomerase, EC 5.3.1.8
   D-Mannose 6-phosphate <=> D-Fructose 6-phosphate  (cytosol)
   Genes: manA [b1613]

58. Galactonate dehydratase, EC 4.2.1.140, 4.2.1.6
   D-Galactonate => 2-Dehydro-3-deoxy-D-galactonate + H2O  (cytosol)
   Genes: dgoD [b4478]

59. 2-dehydro-3-deoxygalactonokinase, EC 2.7.1.178, 2.7.1.58
   2-Dehydro-3-deoxy-D-galactonate + ATP C10H12N5O13P3 => 2-Dehydro-3-deoxy-D-galactonate 6-phosphate + ADP C10H12N5O10P2 + H+  (cytosol)
   Genes: dgoK [b3693]

60. Glucarate dehydratase, EC 4.2.1.40
   D-Glucarate => 5-Dehydro-4-deoxy-D-glucarate + H2O  (cytosol)
   Genes: gudD [b2787] or gudX [b2788]

61. 5-dehydro-4-deoxyglucarate aldolase, EC 4.1.2.20
   5-Dehydro-4-deoxy-D-glucarate => 2-Hydroxy-3-oxopropanoate + Pyruvate  (cytosol)
   Genes: garL [b3126]

62. Hydroxypyruvate isomerase, EC 5.3.1.22
   Hydroxypyruvate <=> 2-Hydroxy-3-oxopropanoate  (cytosol)
   Genes: hyi [b0508]

63. Tartronate semialdehyde reductase, EC 1.1.1, 1.1.1.60
   2-Hydroxy-3-oxopropanoate + H+ + NADH <=> (R)-Glycerate + NAD+  (cytosol)
   Genes: glxR [b0509] or garR [b3125]

64. Aldose-1-epimerase, EC 5.1.3.3
   Beta D-Galactose => D-Galactose  (periplasm)
   Genes: galM [b0756]

65. A-galactosidase (melibiose), EC 3.2.1.22
   H2O + Melibiose C12H22O11 => D-Galactose + D-Glucose  (cytosol)
   Genes: melA [b4119]

66. Galactokinase, EC 2.7.1.6
   ATP C10H12N5O13P3 + D-Galactose <=> ADP C10H12N5O10P2 + Alpha-D-Galactose 1-phosphate + H+  (cytosol)
   Genes: galK [b0757] or wcaK [b2045]

67. UDPglucose--hexose-1-phosphate uridylyltransferase, EC 2.7.7.12
   Alpha-D-Galactose 1-phosphate + UDPglucose <=> D-Glucose 1-phosphate + UDPgalactose  (cytosol)
   Genes: galT [b0758]

68. UDPglucose 4-epimerase, EC 5.1.3.2
   UDPglucose <=> UDPgalactose  (cytosol)
   Genes: galE [b0759]

69. Glucuronate isomerase (D-glucuronate), EC 5.3.1.12
   D-Glucuronate <=> D-Fructuronate  (cytosol)
   Genes: uxaC [b3092]

70. Mannonate oxidoreductase, EC 1.1.1.57
   D-Mannonate + NAD+ <=> D-Fructuronate + H+ + NADH  (cytosol)
   Genes: uxuB [b4323]

71. Glucuronate isomerase (D-galacturonate), EC 5.3.1.12
   D-Galacturonate <=> D-Tagaturonate  (cytosol)
   Genes: uxaC [b3092]

72. Hydroxypyruvate reductase (NADH), EC 1.1.1.26, 1.1.1.29, 1.1.1.81
   H+ + Hydroxypyruvate + NADH => (R)-Glycerate + NAD+  (cytosol)
   Genes: ghrA [b1033] or ghrB [b3553]

73. Hydroxypyruvate reductase (NADPH), EC 1.1.1, 1.1.1.79, 1.1.1.81
   H+ + Hydroxypyruvate + NADPH => (R)-Glycerate + NADP+  (cytosol)
   Genes: ghrA [b1033] or ghrB [b3553]

74. B-galactosidase, EC 3.2.1.108, 3.2.1.23
   Lactose C12H22O11 + H2O => D-Galactose + D-Glucose  (cytosol)
   Genes: lacZ [b0344]

75. Lyxose isomerase, EC 5.3.1.-
   L-Lyxose => L-Xylulose  (cytosol)
   Genes: rhaA [b3903]

76. L-xylulokinase, EC 2.7.1.53
   ATP C10H12N5O13P3 + L-Xylulose => ADP C10H12N5O10P2 + H+ + L-Xylulose 5-phosphate  (cytosol)
   Genes: araB [b0063] or lyxK [b3580]

77. Malate decarboxylating oxidoreductase (decarboxylating), EC 1.1.1.83
   D-Malate + NAD+ => CO2 + NADH + Pyruvate  (cytosol)
   Genes: dmlA [b1800]

78. 2-O-alpha-mannosyl-6-phosphate-D-glycerate hydrolase, EC 3.2.1.170
   H2O + 2(alpha-D-Mannosyl-6-phosphate)-D-glycerate => (R)-Glycerate + D-Mannose 6-phosphate  (cytosol)
   Genes: mngB [b0732]

79. Mannose 6-phosphate phosphatase
   H2O + D-Mannose 6-phosphate => D-Mannose + Phosphate  (cytosol)
   Genes: ybiV [b0822]

80. Phosphomannomutase, EC 5.4.2.8
   D-Mannose 1-phosphate <=> D-Mannose 6-phosphate  (cytosol)
   Genes: cpsG [b2048]

81. Maltodextrin glucosidase (maltoheptaose), EC 3.2.1.20
   Maltoheptaose + H2O => D-Glucose + Maltohexaose  (cytosol)
   Genes: malZ [b0403]

82. Maltodextrin glucosidase (maltohexaose), EC 3.2.1.20
   Maltohexaose + H2O => D-Glucose + Maltopentaose  (cytosol)
   Genes: malZ [b0403]

83. Maltodextrin glucosidase (maltopentaose), EC 3.2.1.20, 3.2.1.74
   Maltopentaose + H2O => D-Glucose + Maltotetraose  (cytosol)
   Genes: malZ [b0403]

84. Maltodextrin glucosidase (maltotetraose)
   H2O + Maltotetraose => D-Glucose + Maltotriose C18H32O16  (cytosol)
   Genes: malZ [b0403]

85. Maltodextrin glucosidase (maltotriose), EC 3.2.1.20
   H2O + Maltotriose C18H32O16 => D-Glucose + Maltose C12H22O11  (cytosol)
   Genes: malZ [b0403]

86. Maltose O-acetyltransferase, EC 2.3.1.79
   Acetyl-CoA + Maltose C12H22O11 <=> Acetyl-maltose + CoA  (cytosol)
   Genes: maa [b0459]

87. Methylmalonyl-CoA mutase
   Succinyl-CoA => (S)-Methylmalonyl-CoA  (cytosol)
   Genes: scpA [b2917]

88. Methylmalonyl-CoA decarboxylase, EC 4.1.1.41, 4.1.1.9
   H+ + (S)-Methylmalonyl-CoA => CO2 + Propanoyl-CoA  (cytosol)
   Genes: scpB [b2919]

89. 2-methylcitrate synthase, EC 2.3.3.5
   H2O + Oxaloacetate + Propanoyl-CoA => 2-Methylcitrate + CoA + H+  (cytosol)
   Genes: prpC [b0333]

90. 2-methylcitrate dehydratase, EC 4.2.1.79
   2-Methylcitrate => Cis-2-Methylaconitate + H2O  (cytosol)
   Genes: prpD [b0334]

91. 2-methylisocitrate dehydratase, EC 4.2.1.99
   Cis-2-Methylaconitate + H2O <=> Methylisocitrate  (cytosol)
   Genes: acnB [b0118]

92. Phosphate acetyltransferase, EC 2.3.1.222, 2.3.1.8
   Phosphate + Propanoyl-CoA => CoA + Propanoyl phosphate  (cytosol)
   Genes: pta [b2297]

93. Oxepin-CoA hydrolase/ 3-oxo-5,6-dehydrosuberyl-CoA semialdehyde dehydrogenase (NADP+)
   2-oxepin-2(3H)-ylideneacetyl-CoA + 2 H2O + NADP+ => 3-oxo-5,6-dehydrosuberyl-CoA + 2 H+ + NADPH  (cytosol)
   Genes: paaZ [b1387]

94. Phosphoglycolate phosphatase, EC 3.1.3.18
   2-Phosphoglycolate + H2O => Glycolate C2H3O3 + Phosphate  (cytosol)
   Genes: gph [b3385]

95. Phytase (periplasm)
   6 H2O + Myo-Inositol hexakisphosphate => Myo-Inositol + 6 Phosphate  (periplasm)
   Genes: appA [b0980]

96. Phosphopentomutase, EC 5.4.2, 5.4.2.2, 5.4.2.7
   Alpha-D-Ribose 1-phosphate <=> Alpha-D-Ribose 5-phosphate  (cytosol)
   Genes: yhfW [b3380] or deoB [b4383]

97. Ribose 5-phosphate phosphatase
   H2O + Alpha-D-Ribose 5-phosphate => Phosphate + D-Ribose  (cytosol)
   Genes: ybiV [b0822]

98. Ribose-1,5-bisphosphokinase, EC 2.7.4.23
   ATP C10H12N5O13P3 + D-Ribose 1,5-bisphosphate => ADP C10H12N5O10P2 + 5-Phospho-alpha-D-ribose 1-diphosphate  (cytosol)
   Genes: phnN [b4094]

99. L(+)-tartrate dehydratase, EC 4.2.1.32
   L-tartrate => H2O + Oxaloacetate  (cytosol)
   Genes: ttdA [b3061] and ttdB [b3062]

100. Taurine dioxygenase, EC 1.14.11.17
   2-Oxoglutarate + O2 + Taurine C2H7NO3S => Aminoacetaldehyde + CO2 + H+ + Sulfite + Succinate  (cytosol)
   Genes: tauD [b0368]

101. Alpha,alpha-trehalase (periplasm), EC 3.2.1.28
   H2O + Trehalose => 2 D-Glucose  (periplasm)
   Genes: treA [b1197]

102. Uridine hydrolase, EC 3.2.2.3
   H2O + Uridine => Uracil + D-Ribose  (cytosol)
   Genes: rihC [b0030] or rihA [b0651] or rihB [b2162]

103. Xylulokinase, EC 2.7.1.17
   ATP C10H12N5O13P3 + D-Xylulose => ADP C10H12N5O10P2 + H+ + D-Xylulose 5-phosphate  (cytosol)
   Genes: araB [b0063] or xylB [b3564]

104. L-rhamnose isomerase, EC 5.3.1.14
   L-Rhamnose <=> L-Rhamnulose  (cytosol)
   Genes: rhaA [b3903]

Subsystem: Alternate Carbon Metabolism